One subsystem of GCA_000026225.1 (dienerlab/2026_strain_course), a genome-scale metabolic model of an organism or community that the file does not name: 39 reactions and 15 genes.

reaction | equation | compartment | EC | gene rule | PMID
Butyryl-[acyl-carrier protein]:malonyl-CoA C-acyltransferase(decarboxylating, oxoacyl- and enoyl-reducing) | H+ + NADH + But-2-enoyl-[acyl-carrier protein] -> NAD + Butyryl-ACP | cytosol | 1.3.1.9 | CU928158_2_1190 or CU928158_2_1570 or CU928158_2_42 | -
butyryl-[acyl-carrier protein]:malonyl-[acyl-carrier-protein] C-acyltransferase (decarboxylating) | H+ + Butyryl-ACP + Malonyl-acyl-carrierprotein- -> CO2 + 3-Oxohexanoyl-[acp] + ACP | cytosol | 2.3.1.179, 2.3.1.41 | CU928158_2_1190 or CU928158_2_1733 or CU928158_2_1737 or CU928158_2_3296 or CU928158_2_42 or CU928158_2_777 | -
(3R)-3-Hydroxyhexanoyl-[acyl-carrier-protein]:NADP+ oxidoreductase | NADP + D-3-Hydroxyhexanoyl-[acp] <-> H+ + NADPH + 3-Oxohexanoyl-[acp] | cytosol | 1.1.1.100 | CU928158_2_1190 or CU928158_2_1735 or CU928158_2_3295 or CU928158_2_42 | -
acetyl-CoA:[acyl-carrier-protein] S-acetyltransferase | Acetyl-CoA + ACP <-> CoA + Acetyl-ACP | cytosol | 2.3.1.180 | CU928158_2_1190 or CU928158_2_1737 or CU928158_2_42 | -
Acyl-[acyl-carrier-protein]:malonyl-[acyl-carrier-protein] C-acyltransferase (decarboxylating) | H+ + Malonyl-acyl-carrierprotein- + Acetyl-ACP -> CO2 + Acetoacetyl-ACP + ACP | cytosol | 2.3.1.179, 2.3.1.41 | CU928158_2_1190 or CU928158_2_1733 or CU928158_2_1737 or CU928158_2_3296 or CU928158_2_42 or CU928158_2_777 | -
(3R)-3-Hydroxybutanoyl-[acyl-carrier protein]:NADP+ oxidoreductase | NADP + (R)-3-Hydroxybutanoyl-[acyl-carrier protein] <-> H+ + NADPH + Acetoacetyl-ACP | cytosol | 1.1.1.100 | CU928158_2_1190 or CU928158_2_1735 or CU928158_2_3295 or CU928158_2_42 | -
Malonyl-CoA:[acyl-carrier-protein] S-malonyltransferase | Malonyl-CoA + ACP -> CoA + Malonyl-acyl-carrierprotein- | cytosol | 2.3.1.39 | CU928158_2_1190 or CU928158_2_1736 or CU928158_2_42 | -
Octanoyl-[acyl-carrier protein]:malonyl-[acyl-carrier-protein] C-acyltransferase (decarboxylating) | H+ + Octanoyl-ACP + Malonyl-acyl-carrierprotein- -> CO2 + 3-oxodecanoyl-acp + ACP | cytosol | 2.3.1.179, 2.3.1.41 | CU928158_2_1190 or CU928158_2_1733 or CU928158_2_1737 or CU928158_2_3296 or CU928158_2_42 or CU928158_2_777 | -
(3R)-3-Hydroxydecanoyl-[acyl-carrier-protein]:NADP+ oxidoreductase | H+ + NADPH + 3-oxodecanoyl-acp -> NADP + (R)-3-Hydroxydecanoyl-[acyl-carrier protein] | cytosol | 1.1.1.100 | CU928158_2_1190 or CU928158_2_1735 or CU928158_2_3295 or CU928158_2_42 | -
(3R)-3-Hydroxybutanoyl-[acyl-carrier-protein] hydro-lyase | (R)-3-Hydroxydecanoyl-[acyl-carrier protein] <-> H2O + (2E)-Decenoyl-[acp] | cytosol | 4.2.1.59 | CU928158_2_1016 or CU928158_2_1190 or CU928158_2_195 or CU928158_2_42 | -
Decanoyl-[acyl-carrier protein]:malonyl-CoA C-acyltransferase(decarboxylating, oxoacyl- and enoyl-reducing) | H+ + NADH + (2E)-Decenoyl-[acp] -> NAD + Decanoyl-ACP | cytosol | 1.3.1.9 | CU928158_2_1190 or CU928158_2_1570 or CU928158_2_42 | -
Decanoyl-[acyl-carrier protein]:malonyl-[acyl-carrier-protein] C-acyltransferase (decarboxylating) | H+ + Decanoyl-ACP + Malonyl-acyl-carrierprotein- -> CO2 + 3-oxododecanoyl-acp + ACP | cytosol | 2.3.1.179, 2.3.1.41 | CU928158_2_1190 or CU928158_2_1733 or CU928158_2_1737 or CU928158_2_3296 or CU928158_2_42 or CU928158_2_777 | -
(3R)-3-Hydroxydodecanoyl-[acyl-carrier-protein]:NADP+ oxidoreductase | NADP + D-3-Hydroxydodecanoyl-[acp] <-> H+ + NADPH + 3-oxododecanoyl-acp | cytosol | 1.1.1.100 | CU928158_2_1190 or CU928158_2_1735 or CU928158_2_3295 or CU928158_2_42 | -
fatty-acyl-ACP hydrolase | H2O + Decanoyl-ACP -> H+ + ACP + Decanoate | cytosol | 3.1.2.14 | CU928158_2_505 | -
Decanoyl-[acyl-carrier protein]:malonyl-CoA C-acyltransferase(decarboxylating, oxoacyl- and enoyl-reducing and thioester-hydrolysing) | H+ + NADPH + (2E)-Decenoyl-[acp] -> NADP + Decanoyl-ACP | cytosol | 1.3.1.10, 1.3.1.104, 1.3.1.39 | CU928158_2_1190 or CU928158_2_1570 or CU928158_2_42 | -
Tetradecanoyl-[acyl-carrier protein]:malonyl-[acyl-carrier-protein] C-acyltransferase (decarboxylating) | H+ + Myristoyl-ACP + Malonyl-acyl-carrierprotein- -> CO2 + 3-oxohexadecanoyl-acp + ACP | cytosol | 2.3.1.179, 2.3.1.41 | CU928158_2_1190 or CU928158_2_1733 or CU928158_2_1737 or CU928158_2_3296 or CU928158_2_42 or CU928158_2_777 | -
(3R)-3-Hydroxypalmitoyl-[acyl-carrier-protein]:NADP+ oxidoreductase | NADP + R-3-hydroxypalmitoyl-acyl-carrierprotein- <-> H+ + NADPH + 3-oxohexadecanoyl-acp | cytosol | 1.1.1.100 | CU928158_2_1190 or CU928158_2_1735 or CU928158_2_3295 or CU928158_2_42 | -
dodecanoyl-[acyl-carrier-protein]:malonyl-[acyl-carrier-protein] C-acyltransferase (decarboxylating) | H+ + Dodecanoyl-ACP + Malonyl-acyl-carrierprotein- -> CO2 + 3-oxotetradecanoyl-acp + ACP | cytosol | 2.3.1.179, 2.3.1.41 | CU928158_2_1190 or CU928158_2_1733 or CU928158_2_1737 or CU928158_2_3296 or CU928158_2_42 or CU928158_2_777 | -
(3R)-3-Hydroxytetradecanoyl-[acyl-carrier-protein]:NADP+ oxidoreductase | NADP + HMA <-> H+ + NADPH + 3-oxotetradecanoyl-acp | cytosol | 1.1.1.100 | CU928158_2_1190 or CU928158_2_1735 or CU928158_2_3295 or CU928158_2_42 | -
hexanoyl-[acyl-carrier protein]:malonyl-[acyl-carrier-protein] C-acyltransferase (decarboxylating) | H+ + Hexanoyl-ACP + Malonyl-acyl-carrierprotein- -> CO2 + 3-oxooctanoyl-acp + ACP | cytosol | 2.3.1.179, 2.3.1.41 | CU928158_2_1190 or CU928158_2_1733 or CU928158_2_1737 or CU928158_2_3296 or CU928158_2_42 or CU928158_2_777 | -
(3R)-3-Hydroxyoctanoyl-[acyl-carrier-protein]:NADP+ oxidoreductase | NADP + (R)-3-Hydroxyoctanoyl-[acyl-carrier protein] <-> H+ + NADPH + 3-oxooctanoyl-acp | cytosol | 1.1.1.100 | CU928158_2_1190 or CU928158_2_1735 or CU928158_2_3295 or CU928158_2_42 | -
Dodecanoyl-[acyl-carrier protein]:malonyl-CoA C-acyltransferase(decarboxylating, oxoacyl- and enoyl-reducing) | H+ + NADH + (2E)-Dodecenoyl-[acp] -> NAD + Dodecanoyl-ACP | cytosol | 1.3.1.9 | CU928158_2_1190 or CU928158_2_1570 or CU928158_2_42 | -
Dodecanoyl-[acyl-carrier-protein] hydrolase | H2O + Dodecanoyl-ACP -> H+ + ACP + ddca | cytosol | 3.1.2.14 | CU928158_2_3272 or CU928158_2_492 or CU928158_2_505 | -
(3R)-3-Hydroxybutanoyl-[acyl-carrier-protein] hydro-lyase | D-3-Hydroxyhexanoyl-[acp] <-> H2O + (2E)-Hexenoyl-[acp] | cytosol | 4.2.1.59 | CU928158_2_1016 or CU928158_2_1190 or CU928158_2_195 or CU928158_2_42 | -
Hexanoyl-[acyl-carrier protein]:malonyl-CoA C-acyltransferase(decarboxylating, oxoacyl- and enoyl-reducing) | H+ + NADH + (2E)-Hexenoyl-[acp] -> NAD + Hexanoyl-ACP | cytosol | 1.3.1.9 | CU928158_2_1190 or CU928158_2_1570 or CU928158_2_42 | -
Hexanoyl-[acyl-carrier protein]:oxoacyl- and enoyl-reducing and thioester-hydrolysing) | H+ + NADPH + (2E)-Hexenoyl-[acp] -> NADP + Hexanoyl-ACP | cytosol | 1.3.1.10, 1.3.1.104, 1.3.1.39 | CU928158_2_1190 or CU928158_2_1570 or CU928158_2_42 | -
(3R)-3-Hydroxypalmitoyl-[acyl-carrier-protein] hydro-lyase | R-3-hydroxypalmitoyl-acyl-carrierprotein- <-> H2O + (2E)-Hexadecenoyl-[acp] | cytosol | 4.2.1.59 | CU928158_2_1016 or CU928158_2_1190 or CU928158_2_195 or CU928158_2_42 | -
Hexadecanoyl-[acyl-carrier protein]:malonyl-CoA C-acyltransferase(decarboxylating, oxoacyl- and enoyl-reducing) | H+ + NADH + (2E)-Hexadecenoyl-[acp] -> NAD + hexadecanoyl-acp | cytosol | 1.3.1.9 | CU928158_2_1190 or CU928158_2_1570 or CU928158_2_42 | -
Hexadecanoyl-[acyl-carrier protein:malonyl-CoA C-acyltransferase(decarboxylating, oxoacyl- and enoyl-reducing and thioester-hydrolysing) | H+ + NADPH + (2E)-Hexadecenoyl-[acp] -> NADP + hexadecanoyl-acp | cytosol | 1.3.1.10, 1.3.1.104, 1.3.1.39 | CU928158_2_1190 or CU928158_2_1570 or CU928158_2_42 | -
(3R)-3-Hydroxybutanoyl-[acyl-carrier-protein] hydro-lyase | (R)-3-Hydroxyoctanoyl-[acyl-carrier protein] -> H2O + (2E)-Octenoyl-[acp] | cytosol | 4.2.1.59 | CU928158_2_1016 or CU928158_2_1190 or CU928158_2_195 or CU928158_2_42 | -
Octanoyl-[acyl-carrier protein]:malonyl-CoA C-acyltransferase(decarboxylating, oxoacyl- and enoyl-reducing) | H+ + NADH + (2E)-Octenoyl-[acp] -> NAD + Octanoyl-ACP | cytosol | 1.3.1.9 | CU928158_2_1190 or CU928158_2_1570 or CU928158_2_42 | -
fatty-acyl-ACP hydrolase | H2O + Octanoyl-ACP -> H+ + ACP + octanoate | cytosol | 3.1.2.14 | CU928158_2_505 | -
Octanoyl-[acyl-carrier protein]:malonyl-CoA C-acyltransferase(decarboxylating, oxoacyl- and enoyl-reducing and thioester-hydrolysing) | H+ + NADPH + (2E)-Octenoyl-[acp] -> NADP + Octanoyl-ACP | cytosol | 1.3.1.10, 1.3.1.104, 1.3.1.39 | CU928158_2_1190 or CU928158_2_1570 or CU928158_2_42 | -
(3R)-3-Hydroxypalmitoyl-[acyl-carrier-protein] hydro-lyase | HMA <-> H2O + (2E)-Tetradecenoyl-[acp] | cytosol | 4.2.1.59 | CU928158_2_1016 or CU928158_2_1190 or CU928158_2_195 or CU928158_2_42 | -
Tetradecanoyl-[acyl-carrier protein]:malonyl-CoA C-acyltransferase(decarboxylating, oxoacyl- and enoyl-reducing) | H+ + NADH + (2E)-Tetradecenoyl-[acp] -> NAD + Myristoyl-ACP | cytosol | 1.3.1.9 | CU928158_2_1190 or CU928158_2_1570 or CU928158_2_42 | -
fatty-acyl-ACP hydrolase | H2O + Myristoyl-ACP -> H+ + ACP + Myristic acid | cytosol | 3.1.2.14 | CU928158_2_505 | -
Tetradecanoyl-[acyl-carrier protein]:malonyl-CoA C-acyltransferase(decarboxylating, oxoacyl- and enoyl-reducing and thioester-hydrolysing) | H+ + NADPH + (2E)-Tetradecenoyl-[acp] -> NADP + Myristoyl-ACP | cytosol | 1.3.1.10, 1.3.1.104, 1.3.1.39 | CU928158_2_1190 or CU928158_2_1570 or CU928158_2_42 | -
Dodecanoyl-[acyl-carrier protein]: malonyl-CoA C-acyltransferase(decarboxylating, oxoacyl- and enoyl-reducing and thioester-hydrolysing) | H+ + NADPH + (2E)-Dodecenoyl-[acp] -> NADP + Dodecanoyl-ACP | cytosol | 1.3.1.10, 1.3.1.104, 1.3.1.39 | CU928158_2_1190 or CU928158_2_1570 or CU928158_2_42 | -
fatty-acyl-ACP hydrolase | H2O + Octadecanoyl-ACP -> H+ + ACP + ocdca | cytosol | 3.1.2.14 | CU928158_2_505 | -

Subsystem: palmitate biosynthesis I (type I fatty acid synthase)